# Cardiolipin Biosynthesis CL(18:1(9Z)/18:1(11Z)/18:1(9Z)/22:6(4Z,7Z,10Z,13Z,16Z,19Z)) (SMP0079188, PW080204)

Organism: Bos taurus
Category: Metabolic

## Summary
Cardiolipin (CL) is an important component of the inner mitochondrial membrane where it constitutes about 20% of the total lipid composition. It is essential for the optimal function of numerous enzymes that are involved in mitochondrial energy metabolism. (Wikipedia) Cardiolipin biosynthesis occurs mainly in the mitochondria, but there also exists an alternative synthesis route for CDP-diacylglycerol that takes place in the endoplasmic reticulum. This second route may supplement this pathway. All membrane-localized enzymes are coloured dark green in the image. First, dihydroxyacetone phosphate (or glycerone phosphate) from glycolysis is used by the cytosolic enzyme glycerol-3-phosphate dehydrogenase [NAD(+)] to synthesize sn-glycerol 3-phosphate. Second, the mitochondrial outer membrane enzyme glycerol-3-phosphate acyltransferase esterifies an acyl-group to the sn-1 position of sn-glycerol 3-phosphate to form 1-acyl-sn-glycerol 3-phosphate (lysophosphatidic acid or LPA). Third, the enzyme 1-acyl-sn-glycerol-3-phosphate acyltransferase converts LPA into phosphatidic acid (PA or 1,2-diacyl-sn-glycerol 3-phosphate) by esterifying an acyl-group to the sn-2 position of the glycerol backbone. PA is then transferred to the inner mitochondrial membrane to continue cardiolipin synthesis. Fourth, magnesium-dependent phosphatidate cytidylyltransferase catalyzes the conversion of PA into CDP-diacylglycerol. Fifth, CDP-diacylglycerol--glycerol-3-phosphate 3-phosphatidyltransferase synthesizes phosphatidylglycerophosphate (PGP). Sixth, phosphatidylglycerophosphatase and protein-tyrosine phosphatase dephosphorylates PGP to form phosphatidylglycerol (PG). Last, cardiolipin synthase catalyzes the synthesis of cardiolipin by transferring a phosphatidyl group from a second CDP-diacylglycerol to PG. It requires a divalent metal cation cofactor.

## Steps
1. NADH + Dihydroxyacetone phosphate + Hydrogen Ion => NAD + Glycerol 3-phosphate; enzyme: Glycerol-3-phosphate dehydrogenase [NAD(+)], cytoplasmic (GPD1)
2. Oleoyl-CoA + Glycerol 3-phosphate => Coenzyme A + LPA(18:1(9Z)/0:0); enzyme: Dihydroxyacetone phosphate acyltransferase (GNPAT)
3. LPA(18:1(9Z)/0:0) + cis-Vaccenoyl-CoA => Coenzyme A + PA(18:1(9Z)/18:1(11Z)); enzyme: 1-acyl-sn-glycerol-3-phosphate acyltransferase delta (AGPAT4)
4. Transport: PA(18:1(9Z)/18:1(11Z)) [Mitochondrial Outer Membrane] => PA(18:1(9Z)/18:1(11Z)) [Mitochondrial Inner Membrane]
5. Cytidine triphosphate + PA(18:1(9Z)/18:1(11Z)) => CDP-DG(18:1(9Z)/18:1(11Z)) + Pyrophosphate; enzyme: Phosphatidate cytidylyltransferase 2 (CDS2); EC 2.7.7.41
6. CDP-DG(18:1(9Z)/18:1(11Z)) + Glycerol 3-phosphate => Cytidine monophosphate + PGP(18:1(9Z)/18:1(11Z)); enzyme: CDP-diacylglycerol--glycerol-3-phosphate 3-phosphatidyltransferase, mitochondrial (PGS1); EC 2.7.8.5
7. Water + PGP(18:1(9Z)/18:1(11Z)) => PG(18:1(9Z)/18:1(11Z)) + Phosphate; enzyme: Protein tyrosine phosphatase, mitochondrial 1 (PTPMT1)
8. PG(18:1(9Z)/18:1(11Z)) + CDP-DG(18:1(9Z)/22:6(4Z,7Z,10Z,13Z,16Z,19Z)) => Cytidine monophosphate + CL(18:1(9Z)/18:1(11Z)/18:1(9Z)/22:6(4Z,7Z,10Z,13Z,16Z,19Z)); enzyme: CRLS1 protein (CRLS1)

## Linked pathways
Glycolysis via Dihydroxyacetone phosphate

## Proteins
Glycerol-3-phosphate dehydrogenase [NAD(+)], cytoplasmic (GPD1, Q5EA88); Phosphatidate cytidylyltransferase 2 (CDS2, A0JNC1); Dihydroxyacetone phosphate acyltransferase (GNPAT, A4IF87); CDP-diacylglycerol--glycerol-3-phosphate 3-phosphatidyltransferase, mitochondrial (PGS1, Q2KJ28); CRLS1 protein (CRLS1, A5PJS7); Protein tyrosine phosphatase, mitochondrial 1 (PTPMT1, Q2NKZ7); 1-acyl-sn-glycerol-3-phosphate acyltransferase delta (AGPAT4, Q5E9R2)

## Metabolites
CDP-DG(18:1(9Z)/18:1(11Z)); CDP-DG(18:1(9Z)/22:6(4Z,7Z,10Z,13Z,16Z,19Z)); CL(18:1(9Z)/18:1(11Z)/18:1(9Z)/22:6(4Z,7Z,10Z,13Z,16Z,19Z)); Coenzyme A; Cytidine monophosphate; Cytidine triphosphate; Dihydroxyacetone phosphate; Glycerol 3-phosphate; Hydrogen Ion; LPA(18:1(9Z)/0:0); NAD; NADH; Oleoyl-CoA; PA(18:1(9Z)/18:1(11Z)); PG(18:1(9Z)/18:1(11Z)); PGP(18:1(9Z)/18:1(11Z)); Phosphate; Pyrophosphate; Water; cis-Vaccenoyl-CoA